One subsystem of alpha_day_rs (Subasree514/Flux_Simulations), a genome-scale metabolic model of an organism or community that the file does not name: 7 reactions.

1. ADENYLOSUCCINATE-SYNTHASE-RXN:adenylosuccinate synthetase, EC 6.3.4.4
   GTP + IMP + L-ASPARTATE → Adenylosuccinate + GDP + 2 H+ + Pi  (plastid)

2. AMPSYN-RXN:Adenylosuccinate lyase, EC 4.3.2.2
   Adenylosuccinate → AMP + Fumarate  (plastid)

3. ADENYL-KIN-RXN:Adenylate kinase, EC 2.7.4.3
   AMP + ATP ⇌ 2 ADP  (cytoplasm)

4. ADENYL-KIN-RXN:Adenylate kinase, EC 2.7.4.3
   AMP + ATP ⇌ 2 ADP  (mitochondrion)

5. ADENYL-KIN-RXN:Adenylate kinase, EC 2.7.4.3
   AMP + ATP ⇌ 2 ADP  (plastid)

6. ADPREDUCT-RXN:NIL, EC 1.17.4.1
   ADP + Reduced thioredoxin → dADP + Oxidized thioredoxin + H2O  (plastid)

7. DADPKIN-RXN:NIL, EC 2.7.4.6
   ATP + dADP → ADP + dATP  (plastid)

Subsystem: adenosinenucleotidesless thanigreater thandenovoless than/igreater thanbiosynthesis